Pathway: Glycine, serine and threonine metabolism - Microbacterium sp. PAMC21962
KEGG pathway micp00260
Organism: Microbacterium sp. PAMC21962 (Prokaryotes > Bacteria > Actinomycetota > Microbacterium)
Projected from a reference pathway through KEGG orthologs, so not all of it need apply to this organism.
Only part of this genome's gene assignments is listed here.
Class: Metabolism > Amino acid metabolism

Serine is derived from 3-phospho-D-glycerate, an intermediate of glycolysis, and glycine is derived from serine. Threonine is an essential amino acid, which animals cannot synthesize. In bacteria and plants, threonine is derived from aspartate.

Reactions:
- L-Serine => Pyruvate. L-Serine <=> Pyruvate + Ammonia (R00220, EC 4.3.1.19). Catalysed by threonine dehydratase: ilvA (KY498_05125).
- Dihydrolipoylprotein => Lipoylprotein. Dihydrolipoylprotein + NAD+ <=> Lipoylprotein + NADH + H+ (R03815, EC 1.8.1.4). Catalysed by dihydrolipoyl dehydrogenase: lpdA (KY498_00805), lpdA (KY498_02240).
- Aminoacetone => Methylglyoxal. Aminoacetone + H2O + Oxygen <=> Methylglyoxal + Ammonia + Hydrogen peroxide (R02529, EC 1.4.3.21). Catalysed by primary-amine oxidase: KY498_07415.
- L-Threonine => 2-Oxobutanoate. L-Threonine <=> 2-Oxobutanoate + Ammonia (R00996, EC 4.3.1.19). Catalysed by threonine dehydratase: ilvA.
